# Cardiolipin Biosynthesis CL(16:0/20:4(5Z,8Z,11Z,14Z)/16:1(9Z)/16:1(9Z)) (SMP0027309, PW028186)

Organism: Homo sapiens
Category: Metabolite Pathway / Metabolic

## Summary
Cardiolipin (CL) is an important component of the inner mitochondrial membrane where it constitutes about 20% of the total lipid composition. It is essential for the optimal function of numerous enzymes that are involved in mitochondrial energy metabolism. (Wikipedia) Cardiolipin biosynthesis occurs mainly in the mitochondria, but there also exists an alternative synthesis route for CDP-diacylglycerol that takes place in the endoplasmic reticulum. This second route may supplement this pathway. All membrane-localized enzymes are coloured dark green in the image. First, dihydroxyacetone phosphate (or glycerone phosphate) from glycolysis is used by the cytosolic enzyme glycerol-3-phosphate dehydrogenase [NAD(+)] to synthesize sn-glycerol 3-phosphate. Second, the mitochondrial outer membrane enzyme glycerol-3-phosphate acyltransferase esterifies an acyl-group to the sn-1 position of sn-glycerol 3-phosphate to form 1-acyl-sn-glycerol 3-phosphate (lysophosphatidic acid or LPA). Third, the enzyme 1-acyl-sn-glycerol-3-phosphate acyltransferase converts LPA into phosphatidic acid (PA or 1,2-diacyl-sn-glycerol 3-phosphate) by esterifying an acyl-group to the sn-2 position of the glycerol backbone. PA is then transferred to the inner mitochondrial membrane to continue cardiolipin synthesis. Fourth, magnesium-dependent phosphatidate cytidylyltransferase catalyzes the conversion of PA into CDP-diacylglycerol. Fifth, CDP-diacylglycerol--glycerol-3-phosphate 3-phosphatidyltransferase synthesizes phosphatidylglycerophosphate (PGP). Sixth, phosphatidylglycerophosphatase and protein-tyrosine phosphatase dephosphorylates PGP to form phosphatidylglycerol (PG). Last, cardiolipin synthase catalyzes the synthesis of cardiolipin by transferring a phosphatidyl group from a second CDP-diacylglycerol to PG. It requires a divalent metal cation cofactor.

## Reactions and transport
1. NADH + Dihydroxyacetone phosphate + Hydrogen Ion => NAD + Glycerol 3-phosphate; catalysed by Glycerol-3-phosphate dehydrogenase [NAD(+)], cytoplasmic (GPD1)
2. Palmityl-CoA + Glycerol 3-phosphate => Coenzyme A + LPA(16:0/0:0); catalysed by Glycerol-3-phosphate acyltransferase 1, mitochondrial (GPAM)
3. Arachidonyl-CoA + LPA(16:0/0:0) => Coenzyme A + PA(16:0/20:4(5Z,8Z,11Z,14Z)); catalysed by 1-acyl-sn-glycerol-3-phosphate acyltransferase epsilon (AGPAT5)
4. Cytidine triphosphate + PA(16:0/20:4(5Z,8Z,11Z,14Z)) => CDP-DG(16:0/20:4(5Z,8Z,11Z,14Z)) + Pyrophosphate; catalysed by Phosphatidate cytidylyltransferase 2 (CDS2); EC 2.7.7.41
5. CDP-DG(16:0/20:4(5Z,8Z,11Z,14Z)) + Glycerol 3-phosphate => Cytidine monophosphate + PGP(16:0/20:4(5Z,8Z,11Z,14Z)); catalysed by CDP-diacylglycerol--glycerol-3-phosphate 3-phosphatidyltransferase, mitochondrial (PGS1); EC 2.7.8.5
6. Water + PGP(16:0/20:4(5Z,8Z,11Z,14Z)) => PG(16:0/20:4(5Z,8Z,11Z,14Z)) + Phosphate; catalysed by Phosphatidylglycerophosphatase and protein-tyrosine phosphatase 1 (PTPMT1)
7. PG(16:0/20:4(5Z,8Z,11Z,14Z)) + CDP-DG(16:1(9Z)/16:1(9Z)) => CL(16:0/20:4(5Z,8Z,11Z,14Z)/16:1(9Z)/16:1(9Z)) + Cytidine monophosphate; catalysed by Cardiolipin synthase (CRLS1)

## Linked pathways
Glycolysis via Dihydroxyacetone phosphate

## Proteins
Phosphatidate cytidylyltransferase 2 (CDS2, O95674); Cardiolipin synthase (CRLS1, Q9UJA2); CDP-diacylglycerol--glycerol-3-phosphate 3-phosphatidyltransferase, mitochondrial (PGS1, Q32NB8); Glycerol-3-phosphate acyltransferase 1, mitochondrial (GPAM, Q9HCL2); Glycerol-3-phosphate dehydrogenase [NAD(+)], cytoplasmic (GPD1, P21695); Phosphatidylglycerophosphatase and protein-tyrosine phosphatase 1 (PTPMT1, Q8WUK0); 1-acyl-sn-glycerol-3-phosphate acyltransferase epsilon (AGPAT5, Q9NUQ2)

## Metabolites
Arachidonyl-CoA; CDP-DG(16:0/20:4(5Z,8Z,11Z,14Z)); CDP-DG(16:1(9Z)/16:1(9Z)); CL(16:0/20:4(5Z,8Z,11Z,14Z)/16:1(9Z)/16:1(9Z)); Coenzyme A; Cytidine monophosphate; Cytidine triphosphate; Dihydroxyacetone phosphate; Glycerol 3-phosphate; Hydrogen Ion; LPA(16:0/0:0); NAD; NADH; PA(16:0/20:4(5Z,8Z,11Z,14Z)); PG(16:0/20:4(5Z,8Z,11Z,14Z)); PGP(16:0/20:4(5Z,8Z,11Z,14Z)); Palmityl-CoA; Phosphate; Pyrophosphate; Water

## References
PMID 16678169, PMID 21173190, PMID 22409430, PMID 18238778, PMID 16460752, PMID 24549054, PMID 7772607, PMID 14702039, PMID 17974005